# Base excision repair - Saccharolobus solfataricus SULA
KEGG pathway ssoa03410
Organism: Saccharolobus solfataricus SULA (Prokaryotes > Archaea > Thermoproteota > Saccharolobus)
Genes are placed on KEGG's reference pathway by orthology. The organism may not use every step.
Class: Genetic Information Processing > Replication and repair

Base excision repair (BER) is the predominant DNA damage repair pathway for the processing of small base lesions, derived from oxidation and alkylation damages. BER is normally defined as DNA repair initiated by lesion-specific DNA glycosylases and completed by either of the two sub-pathways: short-patch BER where only one nucleotide is replaced and long-patch BER where 2-13 nucleotides are replaced. Each sub-pathway of BER relies on the formation of protein complexes that assemble at the site of the DNA lesion and facilitate repair in a coordinated fashion. This process of complex formation appears to provide an increase in specificity and efficiency to the BER pathway, thereby facilitating the maintenance of genome integrity by preventing the accumulation of highly toxic repair intermediates.

## Genes
* SULA_1128: endonuclease III [K10773; EC 3.2.2.-, 4.2.99.18]
* SULA_2051: DNA polymerase III sliding clamp [K04802]
* SULA_1421: DNA polymerase III sliding clamp [K04802]
* pcn (SULA_1429): proliferating cell nuclear antigen (pcna) [K04802]
* SULA_1194: flap endonuclease-1 [K04799; EC 3.1.-.-]
* SULA_1206: ATP-dependent DNA ligase [K10747; EC 6.5.1.1, 6.5.1.6, 6.5.1.7]
* SULA_0087: uracil-DNA glycosylase [K21929; EC 3.2.2.27]
* SULA_0535: uracil-DNA glycosylase [K21929; EC 3.2.2.27]
* xth (SULA_0103): exodeoxyribonuclease III [K01142; EC 3.1.11.2]
* SULA_2895: endonuclease IV [K01151; EC 3.1.21.2]
